Model Exported from COBRA Toolbox (emilpaulitz/PCM): Lightreactions (part 9 of 21)
Organism: an organism or community that the file does not name
796 reactions and 101 genes.

487. photosystem II (PSII_h_EXP_1), EC 1.10.3.9
   2 H2O, water [chloroplast] + 4 H+, proton [chloroplast] + 4 Photon [chloroplast] + 2 Plastoquinone-9 [chloroplast] + 0.00851752 prot_G00051 [chloroplast] + 0.00847227 prot_G00218 [chloroplast] + 0.0043989 prot_G00343 [chloroplast] + 0.00585607 prot_G00358 [chloroplast] + 0.00354605 prot_G00440 [chloroplast] + 0.00411388 prot_G00501 [chloroplast] + 0.00334461 prot_G00683 [chloroplast] + 0.00721216 prot_G00953 [chloroplast] + 0.0106338 prot_G01359 [chloroplast] + 0.0033811 prot_G01577 [chloroplast] + 0.0118793 prot_G01581 [chloroplast] + 0.0170967 prot_G01602 [chloroplast] + 0.0254748 prot_G01672 [chloroplast] + 0.0144323 prot_P56761 [chloroplast] + 0.00342562 prot_P56779 [chloroplast] + 0.00150243 prot_P56781 [chloroplast] + 0.0025454 prot_P56782 [chloroplast] + 0.00239724 prot_P56790 [chloroplast] + 0.00163125 prot_P60129 [chloroplast] + 0.00139477 prot_P61839 [chloroplast] + 0.00161446 prot_P62095 [chloroplast] + 0.00152104 prot_P62100 [chloroplast] + 0.00138054 prot_P62109 [chloroplast] + 0.00172321 prot_P62113 [chloroplast] → O2, oxygen [chloroplast] + 4 H+, proton [thylakoidLumen] + 2 Plastoquinol-9 [chloroplast]
   Genes: ATws_4_CG10400 and ATws_4_CG10720 and ATws_4_CG10820 and ATws_4_CG11260 and AtCg00070 and AtCg00080 and AtCg00220 and AtCg00270 and AtCg00300 and AtCg00550 and AtCg00560 and AtCg00570 and AtCg00580 and AtCg00690 and AtCg00700 and ATws_4_1G15590 and ATws_4_1G43070 and ATws_4_1G60760 and ATws_4_1G71530 and ATws_4_2G14110 and ATws_4_2G29430 and ATws_4_3G30190 and ATws_4_4G28450 and ATws_4_5G64980

488. photosystem II (PSII_h_EXP_10), EC 1.10.3.9
   2 H2O, water [chloroplast] + 4 H+, proton [chloroplast] + 4 Photon [chloroplast] + 2 Plastoquinone-9 [chloroplast] + 0.00851752 prot_G00051 [chloroplast] + 0.00847227 prot_G00218 [chloroplast] + 0.0043989 prot_G00343 [chloroplast] + 0.00585607 prot_G00358 [chloroplast] + 0.00354605 prot_G00440 [chloroplast] + 0.00411388 prot_G00501 [chloroplast] + 0.00334461 prot_G00683 [chloroplast] + 0.00721216 prot_G00953 [chloroplast] + 0.0106338 prot_G01359 [chloroplast] + 0.0254748 prot_G01565 [chloroplast] + 0.0170967 prot_G01574 [chloroplast] + 0.0118793 prot_G01581 [chloroplast] + 0.0033811 prot_G01625 [chloroplast] + 0.0144323 prot_P56761 [chloroplast] + 0.00342562 prot_P56779 [chloroplast] + 0.00150243 prot_P56781 [chloroplast] + 0.0025454 prot_P56782 [chloroplast] + 0.00239724 prot_P56790 [chloroplast] + 0.00163125 prot_P60129 [chloroplast] + 0.00139477 prot_P61839 [chloroplast] + 0.00161446 prot_P62095 [chloroplast] + 0.00152104 prot_P62100 [chloroplast] + 0.00138054 prot_P62109 [chloroplast] + 0.00172321 prot_P62113 [chloroplast] → O2, oxygen [chloroplast] + 4 H+, proton [thylakoidLumen] + 2 Plastoquinol-9 [chloroplast]
   Genes: ATws_4_CG10240 and ATws_4_CG10710 and ATws_4_CG10830 and ATws_4_CG11260 and AtCg00070 and AtCg00080 and AtCg00220 and AtCg00270 and AtCg00300 and AtCg00550 and AtCg00560 and AtCg00570 and AtCg00580 and AtCg00690 and AtCg00700 and ATws_4_1G15590 and ATws_4_1G43070 and ATws_4_1G60760 and ATws_4_1G71530 and ATws_4_2G14110 and ATws_4_2G29430 and ATws_4_3G30190 and ATws_4_4G28450 and ATws_4_5G64980

489. photosystem II (PSII_h_EXP_100), EC 1.10.3.9
   2 H2O, water [chloroplast] + 4 H+, proton [chloroplast] + 4 Photon [chloroplast] + 2 Plastoquinone-9 [chloroplast] + 0.00851752 prot_G00051 [chloroplast] + 0.00847227 prot_G00218 [chloroplast] + 0.0043989 prot_G00343 [chloroplast] + 0.00585607 prot_G00358 [chloroplast] + 0.00354605 prot_G00440 [chloroplast] + 0.00411388 prot_G00501 [chloroplast] + 0.00334461 prot_G00683 [chloroplast] + 0.00747528 prot_G01167 [chloroplast] + 0.0106338 prot_G01359 [chloroplast] + 0.0170967 prot_G01574 [chloroplast] + 0.0118793 prot_G01575 [chloroplast] + 0.0033811 prot_G01577 [chloroplast] + 0.0254748 prot_G01672 [chloroplast] + 0.0144323 prot_P56761 [chloroplast] + 0.00342562 prot_P56779 [chloroplast] + 0.00150243 prot_P56781 [chloroplast] + 0.0025454 prot_P56782 [chloroplast] + 0.00239724 prot_P56790 [chloroplast] + 0.00163125 prot_P60129 [chloroplast] + 0.00139477 prot_P61839 [chloroplast] + 0.00161446 prot_P62095 [chloroplast] + 0.00152104 prot_P62100 [chloroplast] + 0.00138054 prot_P62109 [chloroplast] + 0.00172321 prot_P62113 [chloroplast] → O2, oxygen [chloroplast] + 4 H+, proton [thylakoidLumen] + 2 Plastoquinol-9 [chloroplast]
   Genes: ATws_4_CG10180 and ATws_4_CG10400 and ATws_4_CG10710 and ATws_4_CG10720 and AtCg00070 and AtCg00080 and AtCg00220 and AtCg00270 and AtCg00300 and AtCg00550 and AtCg00560 and AtCg00570 and AtCg00580 and AtCg00690 and AtCg00700 and ATws_4_1G15590 and ATws_4_1G43070 and ATws_4_1G60760 and ATws_4_1G71530 and ATws_4_2G14110 and ATws_4_2G29430 and ATws_4_3G30190 and ATws_4_4G15270 and ATws_4_5G64980

490. photosystem II (PSII_h_EXP_101), EC 1.10.3.9
   2 H2O, water [chloroplast] + 4 H+, proton [chloroplast] + 4 Photon [chloroplast] + 2 Plastoquinone-9 [chloroplast] + 0.00851752 prot_G00051 [chloroplast] + 0.00847227 prot_G00218 [chloroplast] + 0.0043989 prot_G00343 [chloroplast] + 0.00585607 prot_G00358 [chloroplast] + 0.00354605 prot_G00440 [chloroplast] + 0.00411388 prot_G00501 [chloroplast] + 0.00334461 prot_G00683 [chloroplast] + 0.00747528 prot_G01167 [chloroplast] + 0.0106338 prot_G01359 [chloroplast] + 0.0118793 prot_G01575 [chloroplast] + 0.0033811 prot_G01577 [chloroplast] + 0.0170967 prot_G01602 [chloroplast] + 0.0254748 prot_G01667 [chloroplast] + 0.0144323 prot_P56761 [chloroplast] + 0.00342562 prot_P56779 [chloroplast] + 0.00150243 prot_P56781 [chloroplast] + 0.0025454 prot_P56782 [chloroplast] + 0.00239724 prot_P56790 [chloroplast] + 0.00163125 prot_P60129 [chloroplast] + 0.00139477 prot_P61839 [chloroplast] + 0.00161446 prot_P62095 [chloroplast] + 0.00152104 prot_P62100 [chloroplast] + 0.00138054 prot_P62109 [chloroplast] + 0.00172321 prot_P62113 [chloroplast] → O2, oxygen [chloroplast] + 4 H+, proton [thylakoidLumen] + 2 Plastoquinol-9 [chloroplast]
   Genes: ATws_4_CG10180 and ATws_4_CG10290 and ATws_4_CG10720 and ATws_4_CG10820 and AtCg00070 and AtCg00080 and AtCg00220 and AtCg00270 and AtCg00300 and AtCg00550 and AtCg00560 and AtCg00570 and AtCg00580 and AtCg00690 and AtCg00700 and ATws_4_1G15590 and ATws_4_1G43070 and ATws_4_1G60760 and ATws_4_1G71530 and ATws_4_2G14110 and ATws_4_2G29430 and ATws_4_3G30190 and ATws_4_4G15270 and ATws_4_5G64980

491. photosystem II (PSII_h_EXP_102), EC 1.10.3.9
   2 H2O, water [chloroplast] + 4 H+, proton [chloroplast] + 4 Photon [chloroplast] + 2 Plastoquinone-9 [chloroplast] + 0.00851752 prot_G00051 [chloroplast] + 0.00847227 prot_G00218 [chloroplast] + 0.0043989 prot_G00343 [chloroplast] + 0.00585607 prot_G00358 [chloroplast] + 0.00354605 prot_G00440 [chloroplast] + 0.00411388 prot_G00501 [chloroplast] + 0.00334461 prot_G00683 [chloroplast] + 0.00747528 prot_G01167 [chloroplast] + 0.0106338 prot_G01359 [chloroplast] + 0.0170967 prot_G01574 [chloroplast] + 0.0118793 prot_G01575 [chloroplast] + 0.0033811 prot_G01625 [chloroplast] + 0.0254748 prot_G01667 [chloroplast] + 0.0144323 prot_P56761 [chloroplast] + 0.00342562 prot_P56779 [chloroplast] + 0.00150243 prot_P56781 [chloroplast] + 0.0025454 prot_P56782 [chloroplast] + 0.00239724 prot_P56790 [chloroplast] + 0.00163125 prot_P60129 [chloroplast] + 0.00139477 prot_P61839 [chloroplast] + 0.00161446 prot_P62095 [chloroplast] + 0.00152104 prot_P62100 [chloroplast] + 0.00138054 prot_P62109 [chloroplast] + 0.00172321 prot_P62113 [chloroplast] → O2, oxygen [chloroplast] + 4 H+, proton [thylakoidLumen] + 2 Plastoquinol-9 [chloroplast]
   Genes: ATws_4_CG10180 and ATws_4_CG10290 and ATws_4_CG10710 and ATws_4_CG10830 and AtCg00070 and AtCg00080 and AtCg00220 and AtCg00270 and AtCg00300 and AtCg00550 and AtCg00560 and AtCg00570 and AtCg00580 and AtCg00690 and AtCg00700 and ATws_4_1G15590 and ATws_4_1G43070 and ATws_4_1G60760 and ATws_4_1G71530 and ATws_4_2G14110 and ATws_4_2G29430 and ATws_4_3G30190 and ATws_4_4G15270 and ATws_4_5G64980

492. photosystem II (PSII_h_EXP_103), EC 1.10.3.9
   2 H2O, water [chloroplast] + 4 H+, proton [chloroplast] + 4 Photon [chloroplast] + 2 Plastoquinone-9 [chloroplast] + 0.00851752 prot_G00051 [chloroplast] + 0.00847227 prot_G00218 [chloroplast] + 0.0043989 prot_G00343 [chloroplast] + 0.00585607 prot_G00358 [chloroplast] + 0.00354605 prot_G00440 [chloroplast] + 0.00411388 prot_G00501 [chloroplast] + 0.00334461 prot_G00683 [chloroplast] + 0.00747528 prot_G01167 [chloroplast] + 0.0106338 prot_G01359 [chloroplast] + 0.0118793 prot_G01575 [chloroplast] + 0.0170967 prot_G01588 [chloroplast] + 0.0033811 prot_G01625 [chloroplast] + 0.0254748 prot_G01672 [chloroplast] + 0.0144323 prot_P56761 [chloroplast] + 0.00342562 prot_P56779 [chloroplast] + 0.00150243 prot_P56781 [chloroplast] + 0.0025454 prot_P56782 [chloroplast] + 0.00239724 prot_P56790 [chloroplast] + 0.00163125 prot_P60129 [chloroplast] + 0.00139477 prot_P61839 [chloroplast] + 0.00161446 prot_P62095 [chloroplast] + 0.00152104 prot_P62100 [chloroplast] + 0.00138054 prot_P62109 [chloroplast] + 0.00172321 prot_P62113 [chloroplast] → O2, oxygen [chloroplast] + 4 H+, proton [thylakoidLumen] + 2 Plastoquinol-9 [chloroplast]
   Genes: ATws_4_CG10180 and ATws_4_CG10400 and ATws_4_CG10590 and ATws_4_CG10830 and AtCg00070 and AtCg00080 and AtCg00220 and AtCg00270 and AtCg00300 and AtCg00550 and AtCg00560 and AtCg00570 and AtCg00580 and AtCg00690 and AtCg00700 and ATws_4_1G15590 and ATws_4_1G43070 and ATws_4_1G60760 and ATws_4_1G71530 and ATws_4_2G14110 and ATws_4_2G29430 and ATws_4_3G30190 and ATws_4_4G15270 and ATws_4_5G64980

493. photosystem II (PSII_h_EXP_104), EC 1.10.3.9
   2 H2O, water [chloroplast] + 4 H+, proton [chloroplast] + 4 Photon [chloroplast] + 2 Plastoquinone-9 [chloroplast] + 0.00851752 prot_G00051 [chloroplast] + 0.00847227 prot_G00218 [chloroplast] + 0.0043989 prot_G00343 [chloroplast] + 0.00585607 prot_G00358 [chloroplast] + 0.00354605 prot_G00440 [chloroplast] + 0.00411388 prot_G00501 [chloroplast] + 0.00334461 prot_G00683 [chloroplast] + 0.00747528 prot_G01167 [chloroplast] + 0.0106338 prot_G01359 [chloroplast] + 0.0118793 prot_G01554 [chloroplast] + 0.0254748 prot_G01565 [chloroplast] + 0.0170967 prot_G01602 [chloroplast] + 0.0033811 prot_G01625 [chloroplast] + 0.0144323 prot_P56761 [chloroplast] + 0.00342562 prot_P56779 [chloroplast] + 0.00150243 prot_P56781 [chloroplast] + 0.0025454 prot_P56782 [chloroplast] + 0.00239724 prot_P56790 [chloroplast] + 0.00163125 prot_P60129 [chloroplast] + 0.00139477 prot_P61839 [chloroplast] + 0.00161446 prot_P62095 [chloroplast] + 0.00152104 prot_P62100 [chloroplast] + 0.00138054 prot_P62109 [chloroplast] + 0.00172321 prot_P62113 [chloroplast] → O2, oxygen [chloroplast] + 4 H+, proton [thylakoidLumen] + 2 Plastoquinol-9 [chloroplast]
   Genes: ATws_4_CG10110 and ATws_4_CG10240 and ATws_4_CG10820 and ATws_4_CG10830 and AtCg00070 and AtCg00080 and AtCg00220 and AtCg00270 and AtCg00300 and AtCg00550 and AtCg00560 and AtCg00570 and AtCg00580 and AtCg00690 and AtCg00700 and ATws_4_1G15590 and ATws_4_1G43070 and ATws_4_1G60760 and ATws_4_1G71530 and ATws_4_2G14110 and ATws_4_2G29430 and ATws_4_3G30190 and ATws_4_4G15270 and ATws_4_5G64980

494. photosystem II (PSII_h_EXP_105), EC 1.10.3.9
   2 H2O, water [chloroplast] + 4 H+, proton [chloroplast] + 4 Photon [chloroplast] + 2 Plastoquinone-9 [chloroplast] + 0.00851752 prot_G00051 [chloroplast] + 0.00847227 prot_G00218 [chloroplast] + 0.0043989 prot_G00343 [chloroplast] + 0.00585607 prot_G00358 [chloroplast] + 0.00354605 prot_G00440 [chloroplast] + 0.00411388 prot_G00501 [chloroplast] + 0.00334461 prot_G00683 [chloroplast] + 0.00747528 prot_G01167 [chloroplast] + 0.0106338 prot_G01359 [chloroplast] + 0.0033811 prot_G01577 [chloroplast] + 0.0170967 prot_G01602 [chloroplast] + 0.0118793 prot_G01611 [chloroplast] + 0.0254748 prot_G01672 [chloroplast] + 0.0144323 prot_P56761 [chloroplast] + 0.00342562 prot_P56779 [chloroplast] + 0.00150243 prot_P56781 [chloroplast] + 0.0025454 prot_P56782 [chloroplast] + 0.00239724 prot_P56790 [chloroplast] + 0.00163125 prot_P60129 [chloroplast] + 0.00139477 prot_P61839 [chloroplast] + 0.00161446 prot_P62095 [chloroplast] + 0.00152104 prot_P62100 [chloroplast] + 0.00138054 prot_P62109 [chloroplast] + 0.00172321 prot_P62113 [chloroplast] → O2, oxygen [chloroplast] + 4 H+, proton [thylakoidLumen] + 2 Plastoquinol-9 [chloroplast]
   Genes: ATws_4_CG10030 and ATws_4_CG10400 and ATws_4_CG10720 and ATws_4_CG10820 and AtCg00070 and AtCg00080 and AtCg00220 and AtCg00270 and AtCg00300 and AtCg00550 and AtCg00560 and AtCg00570 and AtCg00580 and AtCg00690 and AtCg00700 and ATws_4_1G15590 and ATws_4_1G43070 and ATws_4_1G60760 and ATws_4_1G71530 and ATws_4_2G14110 and ATws_4_2G29430 and ATws_4_3G30190 and ATws_4_4G15270 and ATws_4_5G64980

495. photosystem II (PSII_h_EXP_106), EC 1.10.3.9
   2 H2O, water [chloroplast] + 4 H+, proton [chloroplast] + 4 Photon [chloroplast] + 2 Plastoquinone-9 [chloroplast] + 0.00851752 prot_G00051 [chloroplast] + 0.00847227 prot_G00218 [chloroplast] + 0.0043989 prot_G00343 [chloroplast] + 0.00585607 prot_G00358 [chloroplast] + 0.00354605 prot_G00440 [chloroplast] + 0.00411388 prot_G00501 [chloroplast] + 0.00334461 prot_G00683 [chloroplast] + 0.00747528 prot_G01167 [chloroplast] + 0.0106338 prot_G01359 [chloroplast] + 0.0170967 prot_G01574 [chloroplast] + 0.0118793 prot_G01611 [chloroplast] + 0.0033811 prot_G01625 [chloroplast] + 0.0254748 prot_G01672 [chloroplast] + 0.0144323 prot_P56761 [chloroplast] + 0.00342562 prot_P56779 [chloroplast] + 0.00150243 prot_P56781 [chloroplast] + 0.0025454 prot_P56782 [chloroplast] + 0.00239724 prot_P56790 [chloroplast] + 0.00163125 prot_P60129 [chloroplast] + 0.00139477 prot_P61839 [chloroplast] + 0.00161446 prot_P62095 [chloroplast] + 0.00152104 prot_P62100 [chloroplast] + 0.00138054 prot_P62109 [chloroplast] + 0.00172321 prot_P62113 [chloroplast] → O2, oxygen [chloroplast] + 4 H+, proton [thylakoidLumen] + 2 Plastoquinol-9 [chloroplast]
   Genes: ATws_4_CG10030 and ATws_4_CG10400 and ATws_4_CG10710 and ATws_4_CG10830 and AtCg00070 and AtCg00080 and AtCg00220 and AtCg00270 and AtCg00300 and AtCg00550 and AtCg00560 and AtCg00570 and AtCg00580 and AtCg00690 and AtCg00700 and ATws_4_1G15590 and ATws_4_1G43070 and ATws_4_1G60760 and ATws_4_1G71530 and ATws_4_2G14110 and ATws_4_2G29430 and ATws_4_3G30190 and ATws_4_4G15270 and ATws_4_5G64980

496. photosystem II (PSII_h_EXP_107), EC 1.10.3.9
   2 H2O, water [chloroplast] + 4 H+, proton [chloroplast] + 4 Photon [chloroplast] + 2 Plastoquinone-9 [chloroplast] + 0.00851752 prot_G00051 [chloroplast] + 0.00847227 prot_G00218 [chloroplast] + 0.0043989 prot_G00343 [chloroplast] + 0.00585607 prot_G00358 [chloroplast] + 0.00354605 prot_G00440 [chloroplast] + 0.00411388 prot_G00501 [chloroplast] + 0.00334461 prot_G00683 [chloroplast] + 0.00747528 prot_G01167 [chloroplast] + 0.0106338 prot_G01359 [chloroplast] + 0.0170967 prot_G01602 [chloroplast] + 0.0118793 prot_G01611 [chloroplast] + 0.0033811 prot_G01625 [chloroplast] + 0.0254748 prot_G01667 [chloroplast] + 0.0144323 prot_P56761 [chloroplast] + 0.00342562 prot_P56779 [chloroplast] + 0.00150243 prot_P56781 [chloroplast] + 0.0025454 prot_P56782 [chloroplast] + 0.00239724 prot_P56790 [chloroplast] + 0.00163125 prot_P60129 [chloroplast] + 0.00139477 prot_P61839 [chloroplast] + 0.00161446 prot_P62095 [chloroplast] + 0.00152104 prot_P62100 [chloroplast] + 0.00138054 prot_P62109 [chloroplast] + 0.00172321 prot_P62113 [chloroplast] → O2, oxygen [chloroplast] + 4 H+, proton [thylakoidLumen] + 2 Plastoquinol-9 [chloroplast]
   Genes: ATws_4_CG10030 and ATws_4_CG10290 and ATws_4_CG10820 and ATws_4_CG10830 and AtCg00070 and AtCg00080 and AtCg00220 and AtCg00270 and AtCg00300 and AtCg00550 and AtCg00560 and AtCg00570 and AtCg00580 and AtCg00690 and AtCg00700 and ATws_4_1G15590 and ATws_4_1G43070 and ATws_4_1G60760 and ATws_4_1G71530 and ATws_4_2G14110 and ATws_4_2G29430 and ATws_4_3G30190 and ATws_4_4G15270 and ATws_4_5G64980

497. photosystem II (PSII_h_EXP_108), EC 1.10.3.9
   2 H2O, water [chloroplast] + 4 H+, proton [chloroplast] + 4 Photon [chloroplast] + 2 Plastoquinone-9 [chloroplast] + 0.00851752 prot_G00051 [chloroplast] + 0.00847227 prot_G00218 [chloroplast] + 0.0043989 prot_G00343 [chloroplast] + 0.00585607 prot_G00358 [chloroplast] + 0.00354605 prot_G00440 [chloroplast] + 0.00411388 prot_G00501 [chloroplast] + 0.00334461 prot_G00683 [chloroplast] + 0.00747528 prot_G01167 [chloroplast] + 0.0106338 prot_G01359 [chloroplast] + 0.0254748 prot_G01565 [chloroplast] + 0.0118793 prot_G01575 [chloroplast] + 0.0033811 prot_G01577 [chloroplast] + 0.0170967 prot_G01602 [chloroplast] + 0.0144323 prot_P56761 [chloroplast] + 0.00342562 prot_P56779 [chloroplast] + 0.00150243 prot_P56781 [chloroplast] + 0.0025454 prot_P56782 [chloroplast] + 0.00239724 prot_P56790 [chloroplast] + 0.00163125 prot_P60129 [chloroplast] + 0.00139477 prot_P61839 [chloroplast] + 0.00161446 prot_P62095 [chloroplast] + 0.00152104 prot_P62100 [chloroplast] + 0.00138054 prot_P62109 [chloroplast] + 0.00172321 prot_P62113 [chloroplast] → O2, oxygen [chloroplast] + 4 H+, proton [thylakoidLumen] + 2 Plastoquinol-9 [chloroplast]
   Genes: ATws_4_CG10180 and ATws_4_CG10240 and ATws_4_CG10720 and ATws_4_CG10820 and AtCg00070 and AtCg00080 and AtCg00220 and AtCg00270 and AtCg00300 and AtCg00550 and AtCg00560 and AtCg00570 and AtCg00580 and AtCg00690 and AtCg00700 and ATws_4_1G15590 and ATws_4_1G43070 and ATws_4_1G60760 and ATws_4_1G71530 and ATws_4_2G14110 and ATws_4_2G29430 and ATws_4_3G30190 and ATws_4_4G15270 and ATws_4_5G64980

498. photosystem II (PSII_h_EXP_109), EC 1.10.3.9
   2 H2O, water [chloroplast] + 4 H+, proton [chloroplast] + 4 Photon [chloroplast] + 2 Plastoquinone-9 [chloroplast] + 0.00851752 prot_G00051 [chloroplast] + 0.00847227 prot_G00218 [chloroplast] + 0.0043989 prot_G00343 [chloroplast] + 0.00585607 prot_G00358 [chloroplast] + 0.00354605 prot_G00440 [chloroplast] + 0.00411388 prot_G00501 [chloroplast] + 0.00334461 prot_G00683 [chloroplast] + 0.00747528 prot_G01167 [chloroplast] + 0.0106338 prot_G01359 [chloroplast] + 0.0254748 prot_G01565 [chloroplast] + 0.0170967 prot_G01574 [chloroplast] + 0.0118793 prot_G01575 [chloroplast] + 0.0033811 prot_G01625 [chloroplast] + 0.0144323 prot_P56761 [chloroplast] + 0.00342562 prot_P56779 [chloroplast] + 0.00150243 prot_P56781 [chloroplast] + 0.0025454 prot_P56782 [chloroplast] + 0.00239724 prot_P56790 [chloroplast] + 0.00163125 prot_P60129 [chloroplast] + 0.00139477 prot_P61839 [chloroplast] + 0.00161446 prot_P62095 [chloroplast] + 0.00152104 prot_P62100 [chloroplast] + 0.00138054 prot_P62109 [chloroplast] + 0.00172321 prot_P62113 [chloroplast] → O2, oxygen [chloroplast] + 4 H+, proton [thylakoidLumen] + 2 Plastoquinol-9 [chloroplast]
   Genes: ATws_4_CG10180 and ATws_4_CG10240 and ATws_4_CG10710 and ATws_4_CG10830 and AtCg00070 and AtCg00080 and AtCg00220 and AtCg00270 and AtCg00300 and AtCg00550 and AtCg00560 and AtCg00570 and AtCg00580 and AtCg00690 and AtCg00700 and ATws_4_1G15590 and ATws_4_1G43070 and ATws_4_1G60760 and ATws_4_1G71530 and ATws_4_2G14110 and ATws_4_2G29430 and ATws_4_3G30190 and ATws_4_4G15270 and ATws_4_5G64980

499. photosystem II (PSII_h_EXP_11), EC 1.10.3.9
   2 H2O, water [chloroplast] + 4 H+, proton [chloroplast] + 4 Photon [chloroplast] + 2 Plastoquinone-9 [chloroplast] + 0.00851752 prot_G00051 [chloroplast] + 0.00847227 prot_G00218 [chloroplast] + 0.0043989 prot_G00343 [chloroplast] + 0.00585607 prot_G00358 [chloroplast] + 0.00354605 prot_G00440 [chloroplast] + 0.00411388 prot_G00501 [chloroplast] + 0.00334461 prot_G00683 [chloroplast] + 0.00721216 prot_G00953 [chloroplast] + 0.0106338 prot_G01359 [chloroplast] + 0.0170967 prot_G01574 [chloroplast] + 0.0033811 prot_G01577 [chloroplast] + 0.0118793 prot_G01581 [chloroplast] + 0.0254748 prot_G01667 [chloroplast] + 0.0144323 prot_P56761 [chloroplast] + 0.00342562 prot_P56779 [chloroplast] + 0.00150243 prot_P56781 [chloroplast] + 0.0025454 prot_P56782 [chloroplast] + 0.00239724 prot_P56790 [chloroplast] + 0.00163125 prot_P60129 [chloroplast] + 0.00139477 prot_P61839 [chloroplast] + 0.00161446 prot_P62095 [chloroplast] + 0.00152104 prot_P62100 [chloroplast] + 0.00138054 prot_P62109 [chloroplast] + 0.00172321 prot_P62113 [chloroplast] → O2, oxygen [chloroplast] + 4 H+, proton [thylakoidLumen] + 2 Plastoquinol-9 [chloroplast]
   Genes: ATws_4_CG10290 and ATws_4_CG10710 and ATws_4_CG10720 and ATws_4_CG11260 and AtCg00070 and AtCg00080 and AtCg00220 and AtCg00270 and AtCg00300 and AtCg00550 and AtCg00560 and AtCg00570 and AtCg00580 and AtCg00690 and AtCg00700 and ATws_4_1G15590 and ATws_4_1G43070 and ATws_4_1G60760 and ATws_4_1G71530 and ATws_4_2G14110 and ATws_4_2G29430 and ATws_4_3G30190 and ATws_4_4G28450 and ATws_4_5G64980

500. photosystem II (PSII_h_EXP_110), EC 1.10.3.9
   2 H2O, water [chloroplast] + 4 H+, proton [chloroplast] + 4 Photon [chloroplast] + 2 Plastoquinone-9 [chloroplast] + 0.00851752 prot_G00051 [chloroplast] + 0.00847227 prot_G00218 [chloroplast] + 0.0043989 prot_G00343 [chloroplast] + 0.00585607 prot_G00358 [chloroplast] + 0.00354605 prot_G00440 [chloroplast] + 0.00411388 prot_G00501 [chloroplast] + 0.00334461 prot_G00683 [chloroplast] + 0.00747528 prot_G01167 [chloroplast] + 0.0106338 prot_G01359 [chloroplast] + 0.0118793 prot_G01554 [chloroplast] + 0.0170967 prot_G01574 [chloroplast] + 0.0033811 prot_G01577 [chloroplast] + 0.0254748 prot_G01672 [chloroplast] + 0.0144323 prot_P56761 [chloroplast] + 0.00342562 prot_P56779 [chloroplast] + 0.00150243 prot_P56781 [chloroplast] + 0.0025454 prot_P56782 [chloroplast] + 0.00239724 prot_P56790 [chloroplast] + 0.00163125 prot_P60129 [chloroplast] + 0.00139477 prot_P61839 [chloroplast] + 0.00161446 prot_P62095 [chloroplast] + 0.00152104 prot_P62100 [chloroplast] + 0.00138054 prot_P62109 [chloroplast] + 0.00172321 prot_P62113 [chloroplast] → O2, oxygen [chloroplast] + 4 H+, proton [thylakoidLumen] + 2 Plastoquinol-9 [chloroplast]
   Genes: ATws_4_CG10110 and ATws_4_CG10400 and ATws_4_CG10710 and ATws_4_CG10720 and AtCg00070 and AtCg00080 and AtCg00220 and AtCg00270 and AtCg00300 and AtCg00550 and AtCg00560 and AtCg00570 and AtCg00580 and AtCg00690 and AtCg00700 and ATws_4_1G15590 and ATws_4_1G43070 and ATws_4_1G60760 and ATws_4_1G71530 and ATws_4_2G14110 and ATws_4_2G29430 and ATws_4_3G30190 and ATws_4_4G15270 and ATws_4_5G64980

501. photosystem II (PSII_h_EXP_111), EC 1.10.3.9
   2 H2O, water [chloroplast] + 4 H+, proton [chloroplast] + 4 Photon [chloroplast] + 2 Plastoquinone-9 [chloroplast] + 0.00851752 prot_G00051 [chloroplast] + 0.00847227 prot_G00218 [chloroplast] + 0.0043989 prot_G00343 [chloroplast] + 0.00585607 prot_G00358 [chloroplast] + 0.00354605 prot_G00440 [chloroplast] + 0.00411388 prot_G00501 [chloroplast] + 0.00334461 prot_G00683 [chloroplast] + 0.00747528 prot_G01167 [chloroplast] + 0.0106338 prot_G01359 [chloroplast] + 0.0118793 prot_G01554 [chloroplast] + 0.0033811 prot_G01577 [chloroplast] + 0.0170967 prot_G01602 [chloroplast] + 0.0254748 prot_G01667 [chloroplast] + 0.0144323 prot_P56761 [chloroplast] + 0.00342562 prot_P56779 [chloroplast] + 0.00150243 prot_P56781 [chloroplast] + 0.0025454 prot_P56782 [chloroplast] + 0.00239724 prot_P56790 [chloroplast] + 0.00163125 prot_P60129 [chloroplast] + 0.00139477 prot_P61839 [chloroplast] + 0.00161446 prot_P62095 [chloroplast] + 0.00152104 prot_P62100 [chloroplast] + 0.00138054 prot_P62109 [chloroplast] + 0.00172321 prot_P62113 [chloroplast] → O2, oxygen [chloroplast] + 4 H+, proton [thylakoidLumen] + 2 Plastoquinol-9 [chloroplast]
   Genes: ATws_4_CG10110 and ATws_4_CG10290 and ATws_4_CG10720 and ATws_4_CG10820 and AtCg00070 and AtCg00080 and AtCg00220 and AtCg00270 and AtCg00300 and AtCg00550 and AtCg00560 and AtCg00570 and AtCg00580 and AtCg00690 and AtCg00700 and ATws_4_1G15590 and ATws_4_1G43070 and ATws_4_1G60760 and ATws_4_1G71530 and ATws_4_2G14110 and ATws_4_2G29430 and ATws_4_3G30190 and ATws_4_4G15270 and ATws_4_5G64980

502. photosystem II (PSII_h_EXP_112), EC 1.10.3.9
   2 H2O, water [chloroplast] + 4 H+, proton [chloroplast] + 4 Photon [chloroplast] + 2 Plastoquinone-9 [chloroplast] + 0.00851752 prot_G00051 [chloroplast] + 0.00847227 prot_G00218 [chloroplast] + 0.0043989 prot_G00343 [chloroplast] + 0.00585607 prot_G00358 [chloroplast] + 0.00354605 prot_G00440 [chloroplast] + 0.00411388 prot_G00501 [chloroplast] + 0.00334461 prot_G00683 [chloroplast] + 0.00747528 prot_G01167 [chloroplast] + 0.0106338 prot_G01359 [chloroplast] + 0.0118793 prot_G01554 [chloroplast] + 0.0170967 prot_G01574 [chloroplast] + 0.0033811 prot_G01625 [chloroplast] + 0.0254748 prot_G01667 [chloroplast] + 0.0144323 prot_P56761 [chloroplast] + 0.00342562 prot_P56779 [chloroplast] + 0.00150243 prot_P56781 [chloroplast] + 0.0025454 prot_P56782 [chloroplast] + 0.00239724 prot_P56790 [chloroplast] + 0.00163125 prot_P60129 [chloroplast] + 0.00139477 prot_P61839 [chloroplast] + 0.00161446 prot_P62095 [chloroplast] + 0.00152104 prot_P62100 [chloroplast] + 0.00138054 prot_P62109 [chloroplast] + 0.00172321 prot_P62113 [chloroplast] → O2, oxygen [chloroplast] + 4 H+, proton [thylakoidLumen] + 2 Plastoquinol-9 [chloroplast]
   Genes: ATws_4_CG10110 and ATws_4_CG10290 and ATws_4_CG10710 and ATws_4_CG10830 and AtCg00070 and AtCg00080 and AtCg00220 and AtCg00270 and AtCg00300 and AtCg00550 and AtCg00560 and AtCg00570 and AtCg00580 and AtCg00690 and AtCg00700 and ATws_4_1G15590 and ATws_4_1G43070 and ATws_4_1G60760 and ATws_4_1G71530 and ATws_4_2G14110 and ATws_4_2G29430 and ATws_4_3G30190 and ATws_4_4G15270 and ATws_4_5G64980

503. photosystem II (PSII_h_EXP_113), EC 1.10.3.9
   2 H2O, water [chloroplast] + 4 H+, proton [chloroplast] + 4 Photon [chloroplast] + 2 Plastoquinone-9 [chloroplast] + 0.00851752 prot_G00051 [chloroplast] + 0.00847227 prot_G00218 [chloroplast] + 0.0043989 prot_G00343 [chloroplast] + 0.00585607 prot_G00358 [chloroplast] + 0.00354605 prot_G00440 [chloroplast] + 0.00411388 prot_G00501 [chloroplast] + 0.00334461 prot_G00683 [chloroplast] + 0.00747528 prot_G01167 [chloroplast] + 0.0106338 prot_G01359 [chloroplast] + 0.0118793 prot_G01554 [chloroplast] + 0.0170967 prot_G01588 [chloroplast] + 0.0033811 prot_G01625 [chloroplast] + 0.0254748 prot_G01672 [chloroplast] + 0.0144323 prot_P56761 [chloroplast] + 0.00342562 prot_P56779 [chloroplast] + 0.00150243 prot_P56781 [chloroplast] + 0.0025454 prot_P56782 [chloroplast] + 0.00239724 prot_P56790 [chloroplast] + 0.00163125 prot_P60129 [chloroplast] + 0.00139477 prot_P61839 [chloroplast] + 0.00161446 prot_P62095 [chloroplast] + 0.00152104 prot_P62100 [chloroplast] + 0.00138054 prot_P62109 [chloroplast] + 0.00172321 prot_P62113 [chloroplast] → O2, oxygen [chloroplast] + 4 H+, proton [thylakoidLumen] + 2 Plastoquinol-9 [chloroplast]
   Genes: ATws_4_CG10110 and ATws_4_CG10400 and ATws_4_CG10590 and ATws_4_CG10830 and AtCg00070 and AtCg00080 and AtCg00220 and AtCg00270 and AtCg00300 and AtCg00550 and AtCg00560 and AtCg00570 and AtCg00580 and AtCg00690 and AtCg00700 and ATws_4_1G15590 and ATws_4_1G43070 and ATws_4_1G60760 and ATws_4_1G71530 and ATws_4_2G14110 and ATws_4_2G29430 and ATws_4_3G30190 and ATws_4_4G15270 and ATws_4_5G64980

504. photosystem II (PSII_h_EXP_114), EC 1.10.3.9
   2 H2O, water [chloroplast] + 4 H+, proton [chloroplast] + 4 Photon [chloroplast] + 2 Plastoquinone-9 [chloroplast] + 0.00851752 prot_G00051 [chloroplast] + 0.00847227 prot_G00218 [chloroplast] + 0.0043989 prot_G00343 [chloroplast] + 0.00585607 prot_G00358 [chloroplast] + 0.00354605 prot_G00440 [chloroplast] + 0.00411388 prot_G00501 [chloroplast] + 0.00334461 prot_G00683 [chloroplast] + 0.00747528 prot_G01167 [chloroplast] + 0.0106338 prot_G01359 [chloroplast] + 0.0254748 prot_G01565 [chloroplast] + 0.0170967 prot_G01602 [chloroplast] + 0.0118793 prot_G01611 [chloroplast] + 0.0033811 prot_G01625 [chloroplast] + 0.0144323 prot_P56761 [chloroplast] + 0.00342562 prot_P56779 [chloroplast] + 0.00150243 prot_P56781 [chloroplast] + 0.0025454 prot_P56782 [chloroplast] + 0.00239724 prot_P56790 [chloroplast] + 0.00163125 prot_P60129 [chloroplast] + 0.00139477 prot_P61839 [chloroplast] + 0.00161446 prot_P62095 [chloroplast] + 0.00152104 prot_P62100 [chloroplast] + 0.00138054 prot_P62109 [chloroplast] + 0.00172321 prot_P62113 [chloroplast] → O2, oxygen [chloroplast] + 4 H+, proton [thylakoidLumen] + 2 Plastoquinol-9 [chloroplast]
   Genes: ATws_4_CG10030 and ATws_4_CG10240 and ATws_4_CG10820 and ATws_4_CG10830 and AtCg00070 and AtCg00080 and AtCg00220 and AtCg00270 and AtCg00300 and AtCg00550 and AtCg00560 and AtCg00570 and AtCg00580 and AtCg00690 and AtCg00700 and ATws_4_1G15590 and ATws_4_1G43070 and ATws_4_1G60760 and ATws_4_1G71530 and ATws_4_2G14110 and ATws_4_2G29430 and ATws_4_3G30190 and ATws_4_4G15270 and ATws_4_5G64980

505. photosystem II (PSII_h_EXP_115), EC 1.10.3.9
   2 H2O, water [chloroplast] + 4 H+, proton [chloroplast] + 4 Photon [chloroplast] + 2 Plastoquinone-9 [chloroplast] + 0.00851752 prot_G00051 [chloroplast] + 0.00847227 prot_G00218 [chloroplast] + 0.0043989 prot_G00343 [chloroplast] + 0.00585607 prot_G00358 [chloroplast] + 0.00354605 prot_G00440 [chloroplast] + 0.00411388 prot_G00501 [chloroplast] + 0.00334461 prot_G00683 [chloroplast] + 0.00747528 prot_G01167 [chloroplast] + 0.0106338 prot_G01359 [chloroplast] + 0.0170967 prot_G01574 [chloroplast] + 0.0118793 prot_G01575 [chloroplast] + 0.0033811 prot_G01577 [chloroplast] + 0.0254748 prot_G01667 [chloroplast] + 0.0144323 prot_P56761 [chloroplast] + 0.00342562 prot_P56779 [chloroplast] + 0.00150243 prot_P56781 [chloroplast] + 0.0025454 prot_P56782 [chloroplast] + 0.00239724 prot_P56790 [chloroplast] + 0.00163125 prot_P60129 [chloroplast] + 0.00139477 prot_P61839 [chloroplast] + 0.00161446 prot_P62095 [chloroplast] + 0.00152104 prot_P62100 [chloroplast] + 0.00138054 prot_P62109 [chloroplast] + 0.00172321 prot_P62113 [chloroplast] → O2, oxygen [chloroplast] + 4 H+, proton [thylakoidLumen] + 2 Plastoquinol-9 [chloroplast]
   Genes: ATws_4_CG10180 and ATws_4_CG10290 and ATws_4_CG10710 and ATws_4_CG10720 and AtCg00070 and AtCg00080 and AtCg00220 and AtCg00270 and AtCg00300 and AtCg00550 and AtCg00560 and AtCg00570 and AtCg00580 and AtCg00690 and AtCg00700 and ATws_4_1G15590 and ATws_4_1G43070 and ATws_4_1G60760 and ATws_4_1G71530 and ATws_4_2G14110 and ATws_4_2G29430 and ATws_4_3G30190 and ATws_4_4G15270 and ATws_4_5G64980

506. photosystem II (PSII_h_EXP_116), EC 1.10.3.9
   2 H2O, water [chloroplast] + 4 H+, proton [chloroplast] + 4 Photon [chloroplast] + 2 Plastoquinone-9 [chloroplast] + 0.00851752 prot_G00051 [chloroplast] + 0.00847227 prot_G00218 [chloroplast] + 0.0043989 prot_G00343 [chloroplast] + 0.00585607 prot_G00358 [chloroplast] + 0.00354605 prot_G00440 [chloroplast] + 0.00411388 prot_G00501 [chloroplast] + 0.00334461 prot_G00683 [chloroplast] + 0.00747528 prot_G01167 [chloroplast] + 0.0106338 prot_G01359 [chloroplast] + 0.0118793 prot_G01575 [chloroplast] + 0.0033811 prot_G01577 [chloroplast] + 0.0170967 prot_G01588 [chloroplast] + 0.0254748 prot_G01672 [chloroplast] + 0.0144323 prot_P56761 [chloroplast] + 0.00342562 prot_P56779 [chloroplast] + 0.00150243 prot_P56781 [chloroplast] + 0.0025454 prot_P56782 [chloroplast] + 0.00239724 prot_P56790 [chloroplast] + 0.00163125 prot_P60129 [chloroplast] + 0.00139477 prot_P61839 [chloroplast] + 0.00161446 prot_P62095 [chloroplast] + 0.00152104 prot_P62100 [chloroplast] + 0.00138054 prot_P62109 [chloroplast] + 0.00172321 prot_P62113 [chloroplast] → O2, oxygen [chloroplast] + 4 H+, proton [thylakoidLumen] + 2 Plastoquinol-9 [chloroplast]
   Genes: ATws_4_CG10180 and ATws_4_CG10400 and ATws_4_CG10590 and ATws_4_CG10720 and AtCg00070 and AtCg00080 and AtCg00220 and AtCg00270 and AtCg00300 and AtCg00550 and AtCg00560 and AtCg00570 and AtCg00580 and AtCg00690 and AtCg00700 and ATws_4_1G15590 and ATws_4_1G43070 and ATws_4_1G60760 and ATws_4_1G71530 and ATws_4_2G14110 and ATws_4_2G29430 and ATws_4_3G30190 and ATws_4_4G15270 and ATws_4_5G64980

507. photosystem II (PSII_h_EXP_117), EC 1.10.3.9
   2 H2O, water [chloroplast] + 4 H+, proton [chloroplast] + 4 Photon [chloroplast] + 2 Plastoquinone-9 [chloroplast] + 0.00851752 prot_G00051 [chloroplast] + 0.00847227 prot_G00218 [chloroplast] + 0.0043989 prot_G00343 [chloroplast] + 0.00585607 prot_G00358 [chloroplast] + 0.00354605 prot_G00440 [chloroplast] + 0.00411388 prot_G00501 [chloroplast] + 0.00334461 prot_G00683 [chloroplast] + 0.00747528 prot_G01167 [chloroplast] + 0.0106338 prot_G01359 [chloroplast] + 0.0118793 prot_G01575 [chloroplast] + 0.0170967 prot_G01588 [chloroplast] + 0.0033811 prot_G01625 [chloroplast] + 0.0254748 prot_G01667 [chloroplast] + 0.0144323 prot_P56761 [chloroplast] + 0.00342562 prot_P56779 [chloroplast] + 0.00150243 prot_P56781 [chloroplast] + 0.0025454 prot_P56782 [chloroplast] + 0.00239724 prot_P56790 [chloroplast] + 0.00163125 prot_P60129 [chloroplast] + 0.00139477 prot_P61839 [chloroplast] + 0.00161446 prot_P62095 [chloroplast] + 0.00152104 prot_P62100 [chloroplast] + 0.00138054 prot_P62109 [chloroplast] + 0.00172321 prot_P62113 [chloroplast] → O2, oxygen [chloroplast] + 4 H+, proton [thylakoidLumen] + 2 Plastoquinol-9 [chloroplast]
   Genes: ATws_4_CG10180 and ATws_4_CG10290 and ATws_4_CG10590 and ATws_4_CG10830 and AtCg00070 and AtCg00080 and AtCg00220 and AtCg00270 and AtCg00300 and AtCg00550 and AtCg00560 and AtCg00570 and AtCg00580 and AtCg00690 and AtCg00700 and ATws_4_1G15590 and ATws_4_1G43070 and ATws_4_1G60760 and ATws_4_1G71530 and ATws_4_2G14110 and ATws_4_2G29430 and ATws_4_3G30190 and ATws_4_4G15270 and ATws_4_5G64980

508. photosystem II (PSII_h_EXP_118), EC 1.10.3.9
   2 H2O, water [chloroplast] + 4 H+, proton [chloroplast] + 4 Photon [chloroplast] + 2 Plastoquinone-9 [chloroplast] + 0.00851752 prot_G00051 [chloroplast] + 0.00847227 prot_G00218 [chloroplast] + 0.0043989 prot_G00343 [chloroplast] + 0.00585607 prot_G00358 [chloroplast] + 0.00354605 prot_G00440 [chloroplast] + 0.00411388 prot_G00501 [chloroplast] + 0.00334461 prot_G00683 [chloroplast] + 0.00747528 prot_G01167 [chloroplast] + 0.0106338 prot_G01359 [chloroplast] + 0.0118793 prot_G01554 [chloroplast] + 0.0254748 prot_G01565 [chloroplast] + 0.0033811 prot_G01577 [chloroplast] + 0.0170967 prot_G01602 [chloroplast] + 0.0144323 prot_P56761 [chloroplast] + 0.00342562 prot_P56779 [chloroplast] + 0.00150243 prot_P56781 [chloroplast] + 0.0025454 prot_P56782 [chloroplast] + 0.00239724 prot_P56790 [chloroplast] + 0.00163125 prot_P60129 [chloroplast] + 0.00139477 prot_P61839 [chloroplast] + 0.00161446 prot_P62095 [chloroplast] + 0.00152104 prot_P62100 [chloroplast] + 0.00138054 prot_P62109 [chloroplast] + 0.00172321 prot_P62113 [chloroplast] → O2, oxygen [chloroplast] + 4 H+, proton [thylakoidLumen] + 2 Plastoquinol-9 [chloroplast]
   Genes: ATws_4_CG10110 and ATws_4_CG10240 and ATws_4_CG10720 and ATws_4_CG10820 and AtCg00070 and AtCg00080 and AtCg00220 and AtCg00270 and AtCg00300 and AtCg00550 and AtCg00560 and AtCg00570 and AtCg00580 and AtCg00690 and AtCg00700 and ATws_4_1G15590 and ATws_4_1G43070 and ATws_4_1G60760 and ATws_4_1G71530 and ATws_4_2G14110 and ATws_4_2G29430 and ATws_4_3G30190 and ATws_4_4G15270 and ATws_4_5G64980

509. photosystem II (PSII_h_EXP_119), EC 1.10.3.9
   2 H2O, water [chloroplast] + 4 H+, proton [chloroplast] + 4 Photon [chloroplast] + 2 Plastoquinone-9 [chloroplast] + 0.00851752 prot_G00051 [chloroplast] + 0.00847227 prot_G00218 [chloroplast] + 0.0043989 prot_G00343 [chloroplast] + 0.00585607 prot_G00358 [chloroplast] + 0.00354605 prot_G00440 [chloroplast] + 0.00411388 prot_G00501 [chloroplast] + 0.00334461 prot_G00683 [chloroplast] + 0.00747528 prot_G01167 [chloroplast] + 0.0106338 prot_G01359 [chloroplast] + 0.0118793 prot_G01554 [chloroplast] + 0.0254748 prot_G01565 [chloroplast] + 0.0170967 prot_G01574 [chloroplast] + 0.0033811 prot_G01625 [chloroplast] + 0.0144323 prot_P56761 [chloroplast] + 0.00342562 prot_P56779 [chloroplast] + 0.00150243 prot_P56781 [chloroplast] + 0.0025454 prot_P56782 [chloroplast] + 0.00239724 prot_P56790 [chloroplast] + 0.00163125 prot_P60129 [chloroplast] + 0.00139477 prot_P61839 [chloroplast] + 0.00161446 prot_P62095 [chloroplast] + 0.00152104 prot_P62100 [chloroplast] + 0.00138054 prot_P62109 [chloroplast] + 0.00172321 prot_P62113 [chloroplast] → O2, oxygen [chloroplast] + 4 H+, proton [thylakoidLumen] + 2 Plastoquinol-9 [chloroplast]
   Genes: ATws_4_CG10110 and ATws_4_CG10240 and ATws_4_CG10710 and ATws_4_CG10830 and AtCg00070 and AtCg00080 and AtCg00220 and AtCg00270 and AtCg00300 and AtCg00550 and AtCg00560 and AtCg00570 and AtCg00580 and AtCg00690 and AtCg00700 and ATws_4_1G15590 and ATws_4_1G43070 and ATws_4_1G60760 and ATws_4_1G71530 and ATws_4_2G14110 and ATws_4_2G29430 and ATws_4_3G30190 and ATws_4_4G15270 and ATws_4_5G64980